# beta-Alanine metabolism - Amycolatopsis sp. AA4
KEGG pathway amyc00410
Organism: Amycolatopsis sp. AA4 (Prokaryotes > Bacteria > Actinomycetota > Amycolatopsis)
Derived from the reference map by orthology, which does not show that the pathway is active here.
Class: Metabolism > Metabolism of other amino acids

Reactions:
  Propanoyl-CoA <=> Propenoyl-CoA. Propanoyl-CoA + Oxygen <=> Propenoyl-CoA + Hydrogen peroxide (R12356, EC 1.3.3.6). Catalysed by acyl-CoA oxidase: CU254_32935.
  Propenoyl-CoA <=> 3-Hydroxypropionyl-CoA. 3-Hydroxypropionyl-CoA <=> Propenoyl-CoA + H2O (R03045, EC 4.2.1.17). Catalysed by enoyl-CoA hydratase: CU254_01445, CU254_06505; 3-hydroxyacyl-CoA dehydrogenase / enoyl-CoA hydratase / 3-hydroxybutyryl-CoA epimerase: CU254_32090.
  3-Oxopropanoate => Acetyl-CoA. 3-Oxopropanoate + CoA + NAD+ <=> Acetyl-CoA + CO2 + NADH + H+ (R00705, EC 1.2.1.18, 1.2.1.27). Catalysed by malonate-semialdehyde dehydrogenase (acetylating) / methylmalonate-semialdehyde dehydrogenase: mmsA (CU254_31735), mmsA (CU254_26530), mmsA (CU254_29410).
  3-Oxopropanoate => Acetyl-CoA. 3-Oxopropanoate + CoA + NADP+ <=> Acetyl-CoA + CO2 + NADPH + H+ (R00706, EC 1.2.1.18). Catalysed by malonate-semialdehyde dehydrogenase (acetylating) / methylmalonate-semialdehyde dehydrogenase: mmsA.
  beta-Alanine <=> 3-Oxopropanoate. beta-Alanine + 2-Oxoglutarate <=> 3-Oxopropanoate + L-Glutamate (R00908, EC 2.6.1.19). Catalysed by 4-aminobutyrate aminotransferase: CU254_40230, CU254_32045, CU254_20655; 4-aminobutyrate aminotransferase / (S)-3-amino-2-methylpropionate transaminase / 5-aminovalerate transaminase: gabT (CU254_04355).
  beta-Alanine => Pantothenate. ATP + (R)-Pantoate + beta-Alanine <=> AMP + Diphosphate + Pantothenate (R02473, EC 6.3.2.1). Catalysed by pantoate--beta-alanine ligase: CU254_36325.
  L-Aspartate => beta-Alanine. L-Aspartate <=> beta-Alanine + CO2 (R00489, EC 4.1.1.11, 4.1.1.15). Catalysed by aspartate 1-decarboxylase: CU254_36320; glutamate decarboxylase: CU254_36915.
  5,6-Dihydrouracil <=> 3-Ureidopropionate. 5,6-Dihydrouracil + H2O <=> 3-Ureidopropionate (R02269, EC 3.5.2.2). Catalysed by dihydropyrimidinase: hydA (CU254_26575).
  3-Ureidopropionate <=> beta-Alanine. 3-Ureidopropionate + H2O <=> beta-Alanine + CO2 + Ammonia (R00905, EC 3.5.1.6). Catalysed by beta-ureidopropionase: CU254_26570; beta-ureidopropionase / N-carbamoyl-L-amino-acid hydrolase: CU254_04930.
  3-Aminopropanal => beta-Alanine. 3-Aminopropanal + NAD+ + H2O <=> beta-Alanine + NADH + H+ (R00904, EC 1.2.1.3). Catalysed by aldehyde dehydrogenase (NAD+): CU254_02975, CU254_22060.
  4-Aminobutyraldehyde => 4-Aminobutanoate. 4-Aminobutyraldehyde + NAD+ + H2O <=> 4-Aminobutanoate + NADH + H+ (R02549, EC 1.2.1.3). Catalysed by aldehyde dehydrogenase (NAD+): CU254_02975, CU254_22060.
  1,3-Diaminopropane => 3-Aminopropanal. 1,3-Diaminopropane + Oxygen + H2O <=> 3-Aminopropanal + Ammonia + Hydrogen peroxide (R03139, EC 1.4.3.21). Catalysed by primary-amine oxidase: CU254_19980, CU254_29700, tynA (CU254_12085).
